Inorganic Ion Transport and Metabolism in Escherichia coli O83 H1 str NRG 857C
Subsystem of EMBL GEMs Escherichia coli O83 H1 str NRG 857C, a genome-scale metabolic model of Escherichia coli O83 H1 str NRG 857C. It holds 77 reactions and 91 genes.
The model file names no subsystems; reactions are grouped by the subsystem or pathway that their identifiers have in BiGG, VMH, KEGG or MetaCyc, so a group may be only a fragment of its pathway.

1. Arsenate reductase, EC 1.20.4.1
   Arsenate + 2 Reduced glutathione → Arsenite + Oxidized glutathione + H2O  (cytosol)
   Genes: YP_006120829.1 or (YP_006119387.1 and YP_006121816.1)

2. Calcium (Ca+2) transport out via proton antiport (periplasm)
   Calcium [cytosol] + H+ [periplasm] → H+ [cytosol] + Calcium [periplasm]
   Genes: YP_006119608.1

3. Calcium / sodium antiporter (1:1)
   Calcium [cytosol] + Sodium [periplasm] ⇌ Sodium [cytosol] + Calcium [periplasm]
   Genes: YP_006121514.1

4. Chloride transport out via proton antiport (2:1) (periplasm)
   H+ [cytosol] + 2 Chloride [periplasm] → 2 Chloride [cytosol] + H+ [periplasm]
   Genes: YP_006118526.1 or YP_006119953.1 or YP_006120751.1

5. Cuprous Oxidase (Cu+1), EC 1.16.3
   4 Cu+ + 4 H+ + O2 → 4 Cu2+ + 2 H2O  (periplasm)
   Genes: YP_006118494.1 or YP_006121342.1

6. Copper transport in via permease (no H+)
   Cu2+ [periplasm] → Cu2+ [cytosol]
   Genes: YP_006121373.1

7. Copper (Cu+2) ABC transporter (periplasm), EC 3.6.3.4
   ATP [cytosol] + Cu2+ [cytosol] + H2O [cytosol] → ADP [cytosol] + H+ [cytosol] + Phosphate [cytosol] + Cu2+ [periplasm]
   Genes: YP_006121783.1

8. Cyanide sulfurtransferase (periplasmic), EC 2.8.1.1
   Hydrogen cyanide + Thiosulfate → H+ + Sulfite + Thiocyanate  (periplasm)
   Genes: YP_006119705.1 or YP_006120118.1

9. Enterochelin Esterase, EC 3.1.1
   Enterochelin + 3 H2O → 3 2,3-dihydroxybenzoylserine + 3 H+  (cytosol)
   Genes: YP_006118894.1 or YP_006162191.1

10. Glycosyl transferase
   Enterochelin + UDPglucose → H+ + UDP + Enterobactin monoglycosylated  (cytosol)
   Genes: YP_006162189.1

11. Glycosyl transferase
   UDPglucose + Enterobactin monoglycosylated → H+ + UDP + Salmochelin-S4  (cytosol)
   Genes: YP_006162189.1

12. Enterobactin hydrolase
   Enterochelin + H2O → 2-3-dihydroxybenzoylserine trimer  (cytosol)
   Genes: YP_006118894.1 or YP_006121288.1 or YP_006162191.1

13. 23DHBS polymer hydrolase
   H2O + 2-3-dihydroxybenzoylserine trimer → 2,3-dihydroxybenzoylserine + 2-3-dihydroxybenzoylserine dimer  (cytosol)

14. 23DHBS polymer hydrolase
   H2O + 2-3-dihydroxybenzoylserine dimer → 2 2,3-dihydroxybenzoylserine  (cytosol)

15. FMNH2-dependent monooxygenase, EC 1.14.14.5
   Reduced FMN + Isethionic acid + O2 → FMN + Glycolaldehyde + H+ + H2O + Sulfite  (cytosol)
   Genes: YP_006119216.1

16. FMNH2-dependent monooxygenase (methanesulfonate), EC 1.14.14.5
   Reduced FMN + Methanesulfonate + O2 → Formaldehyde + FMN + H+ + H2O + Sulfite  (cytosol)
   Genes: YP_006119216.1

17. FMNH2-dependent monooxygenase (ethanesulfonate)
   Ethanesulfonate + Reduced FMN + O2 → Acetaldehyde + FMN + H+ + H2O + Sulfite  (cytosol)
   Genes: YP_006119216.1

18. FMNH2-dependent monooxygenase (butanesulfonate), EC 1.14.14.5
   Butanesulfonate + Reduced FMN + O2 → Butanal + FMN + H+ + H2O + Sulfite  (cytosol)
   Genes: YP_006119216.1

19. FMNH2-dependent monooxygenase (sulfoacetate)
   Reduced FMN + O2 + Sulfoacetate → FMN + Glyoxylate + H+ + H2O + Sulfite  (cytosol)
   Genes: YP_006119216.1

20. Ferric 2,3-dihydroxybenzoylserine transport via ABC system (periplasm)
   ATP [cytosol] + H2O [cytosol] + Ferric 2,3-dihydroxybenzoylserine [periplasm] → ADP [cytosol] + Ferric 2,3-dihydroxybenzoylserine [cytosol] + H+ [cytosol] + Phosphate [cytosol]
   Genes: YP_006118898.1 and YP_006118899.1 and YP_006118900.1 and YP_006118902.1

21. Release of Fe(III) from ferric 2,3-dihydroxybenzoylserine
   Ferric 2,3-dihydroxybenzoylserine → 2,3-dihydroxybenzoylserine + Fe3+  (cytosol)

22. Fe-enterobactin transport via ABC system (periplasm), EC 3.6.3.34
   ATP [cytosol] + H2O [cytosol] + Fe-enterobactin [periplasm] → ADP [cytosol] + Fe-enterobactin [cytosol] + H+ [cytosol] + Phosphate [cytosol]
   Genes: YP_006118898.1 and YP_006118899.1 and YP_006118900.1 and YP_006118902.1

23. Enterochelin Esterase (Fe containing)
   Fe-enterobactin + 3 H2O → 3 2,3-dihydroxybenzoylserine + Fe3+ + 3 H+  (cytosol)
   Genes: YP_006118894.1 or YP_006162191.1

24. Enterochelin transport (secretion periplasm)
   Enterochelin [periplasm] + H+ [periplasm] → H+ [cytosol] + Enterochelin [extracellular space]
   Genes: YP_006121366.1 or YP_006122055.1

25. Ferroxamine transport via ABC system (periplasm)
   ATP [cytosol] + H2O [cytosol] + Ferroxamine [periplasm] → ADP [cytosol] + Ferroxamine [cytosol] + H+ [cytosol] + Phosphate [cytosol]
   Genes: YP_006118522.1 and YP_006118523.1 and YP_006118524.1

26. Ferroxamine reductase
   Flavin adenine dinucleotide reduced + 2 Ferroxamine → Flavin adenine dinucleotide oxidized + 2 Fe2+ + 2 Ferroxamine minus Fe(3) + 2 H+  (cytosol)
   Genes: YP_006122757.1

27. Iron (Fe+2) transport out via proton antiport (periplasm)
   Fe2+ [cytosol] + H+ [periplasm] → H+ [cytosol] + Fe2+ [periplasm]
   Genes: YP_006122251.1

28. Iron (II) transport via ABC system (periplasm)
   ATP [cytosol] + H2O [cytosol] + Fe2+ [periplasm] → ADP [cytosol] + Fe2+ [cytosol] + H+ [cytosol] + Phosphate [cytosol]
   Genes: YP_006118802.1 or YP_006121718.1 or YP_006122583.1

29. Iron (II) transport in via proton symport (periplasm)
   Fe2+ [periplasm] + H+ [periplasm] → Fe2+ [cytosol] + H+ [cytosol]
   Genes: YP_006120754.1

30. Iron (+2) transport in via permease (no H+)
   Fe2+ [periplasm] → Fe2+ [cytosol]
   Genes: YP_006121373.1

31. Ferroxidase, EC 1.16.3.1
   4 Fe2+ + 4 H+ + O2 → 4 Fe3+ + 2 H2O  (periplasm)
   Genes: YP_006118494.1 or YP_006121342.1

32. Ferroxamine (minus Fe3) secretion (to periplasm)
   Ferroxamine minus Fe(3) [cytosol] + H+ [periplasm] → H+ [cytosol] + Ferroxamine minus Fe(3) [periplasm]

33. Ferroxamine (minus Fe3) secretion (to extracellular)
   Ferroxamine minus Fe(3) [periplasm] + H+ [periplasm] → H+ [cytosol] + Ferroxamine minus Fe(3) [extracellular space]

34. Ferroxamine reductase
   2 Ferroxamine + Reduced FMN → 2 Fe2+ + 2 Ferroxamine minus Fe(3) + FMN + 2 H+  (cytosol)
   Genes: YP_006122757.1

35. Ferroxamine reductase
   2 Ferroxamine + Reduced riboflavin → 2 Fe2+ + 2 Ferroxamine minus Fe(3) + 2 H+ + Riboflavin  (cytosol)
   Genes: YP_006122757.1

36. Mercury (Hg+2) ABC transporter (periplasm)
   ATP [cytosol] + H2O [cytosol] + Hg2+ [cytosol] → ADP [cytosol] + H+ [cytosol] + Phosphate [cytosol] + Hg2+ [periplasm]
   Genes: YP_006121783.1

37. Mercury (Hg+2) transport out via proton antiport (periplasm)
   Hg2+ [cytosol] + H+ [periplasm] → H+ [cytosol] + Hg2+ [periplasm]
   Genes: YP_006122251.1

38. Magnesium (+2) transport in via diffusion
   Magnesium [periplasm] → Magnesium [cytosol]
   Genes: YP_006122130.1

39. Magnesium (Mg+2) ABC transporter (ubtake, periplasm), EC 3.6.3.2
   ATP [cytosol] + H2O [cytosol] + Magnesium [periplasm] → ADP [cytosol] + H+ [cytosol] + Magnesium [cytosol] + Phosphate [cytosol]
   Genes: YP_006121827.1 or YP_006122657.1

40. Molybdate transport via ABC system (periplasm), EC 3.6.3.29
   ATP [cytosol] + H2O [cytosol] + Molybdate [periplasm] → ADP [cytosol] + H+ [cytosol] + Molybdate [cytosol] + Phosphate [cytosol]
   Genes: (YP_006119041.1 and YP_006119042.1 and YP_006119043.1) or (YP_006120778.1 and YP_006120779.1 and YP_006120780.1 and YP_006120781.1) or (YP_006120778.1 and YP_006120779.1 and YP_006120780.1 and YP_006122253.1)

41. Nitrious oxide transport (diffusion)
   Nitrous oxide [periplasm] ⇌ Nitrous oxide [cytosol]
   Genes: none (spontaneous)

42. Sodium proton antiporter (H:NA is 1.5) (periplasm)
   2 Sodium [cytosol] + 3 H+ [periplasm] → 3 H+ [cytosol] + 2 Sodium [periplasm]
   Genes: YP_006119573.1

43. Sodium proton antiporter (H:NA is 2) (periplasm)
   Sodium [cytosol] + 2 H+ [periplasm] → 2 H+ [cytosol] + Sodium [periplasm]
   Genes: YP_006118386.1

44. Sodium transport out via proton antiport (cytoplasm to periplasm)
   Sodium [cytosol] + H+ [periplasm] → H+ [cytosol] + Sodium [periplasm]
   Genes: YP_006119120.1 or YP_006119578.1 or YP_006119608.1 or YP_006120023.1 or YP_006120563.1

45. Ammonia reversible transport (periplasm)
   Ammonium [periplasm] ⇌ Ammonium [cytosol]
   Genes: YP_006118790.1 (can also be spontaneous)

46. NO transport (diffusion)
   Nitric oxide [periplasm] ⇌ Nitric oxide [cytosol]
   Genes: none (spontaneous)

47. O2 transport via diffusion (periplasm)
   O2 [periplasm] ⇌ O2 [cytosol]
   Genes: none (spontaneous)

48. Phosphate reversible transport via symport (periplasm)
   H+ [periplasm] + Phosphate [periplasm] ⇌ H+ [cytosol] + Phosphate [cytosol]
   Genes: YP_006121309.1 or YP_006121808.1

49. Phosphate transport via ABC system (uptake, periplasm), EC 3.6.3.27
   ATP [cytosol] + H2O [cytosol] + Phosphate [periplasm] → ADP [cytosol] + H+ [cytosol] + 2 Phosphate [cytosol]
   Genes: YP_006122052.1 and YP_006122053.1 and YP_006122054.1 and YP_006122055.1

50. Salmochelin S4 Fe III transport via ABC system periplasm
   ATP [cytosol] + H2O [cytosol] + Salmochelin-S4-Fe-III [periplasm] → ADP [cytosol] + H+ [cytosol] + Phosphate [cytosol] + Salmochelin-S4-Fe-III [cytosol]
   Genes: (YP_006118898.1 and YP_006118899.1 and YP_006118900.1 and YP_006118902.1) or (YP_006118899.1 and YP_006121281.1 and YP_006121283.1 and YP_006121285.1)

51. Salmochelin S4 Fe III reduction Fe III unloading
   Reduced riboflavin + 2 Salmochelin-S4-Fe-III → 2 Fe2+ + 2 H+ + Riboflavin + 2 Salmochelin-S4  (cytosol)

52. Salmochelin S4 transport secretion periplasm
   H+ [periplasm] + Salmochelin-S4 [periplasm] → H+ [cytosol] + Salmochelin-S4 [extracellular space]

53. Sulfate transport in via proton symport (periplasm to cytoplasm)
   H+ [periplasm] + Sulfate [periplasm] → H+ [cytosol] + Sulfate [cytosol]
   Genes: YP_006119597.1

54. Sulfate transport via ABC system (periplasm), EC 3.6.3.25
   ATP [cytosol] + H2O [cytosol] + Sulfate [periplasm] → ADP [cytosol] + H+ [cytosol] + Phosphate [cytosol] + Sulfate [cytosol]
   Genes: (YP_006119041.1 and YP_006119042.1 and YP_006119043.1) or (YP_006120778.1 and YP_006120779.1 and YP_006120780.1 and YP_006120781.1) or (YP_006120778.1 and YP_006120779.1 and YP_006120780.1 and YP_006122253.1)

55. Thiosulfate transport via ABC system (periplasm), EC 3.6.3.25
   ATP [cytosol] + H2O [cytosol] + Thiosulfate [periplasm] → ADP [cytosol] + H+ [cytosol] + Phosphate [cytosol] + Thiosulfate [cytosol]
   Genes: (YP_006120778.1 and YP_006120779.1 and YP_006120780.1 and YP_006120781.1) or (YP_006120778.1 and YP_006120779.1 and YP_006120780.1 and YP_006122253.1)

56. Cadmium (Cd+2) ABC transporter (periplasm), EC 3.6.3.46
   ATP [cytosol] + Cadmium [cytosol] + H2O [cytosol] → ADP [cytosol] + H+ [cytosol] + Phosphate [cytosol] + Cadmium [periplasm]
   Genes: YP_006121783.1

57. Cadmium (+2) transport in via permease (no H+)
   Cadmium [periplasm] → Cadmium [cytosol]
   Genes: YP_006121373.1

58. Cadmium (Cd+2) transport out via proton antiport (periplasm)
   Cadmium [cytosol] + H+ [periplasm] → H+ [cytosol] + Cadmium [periplasm]
   Genes: YP_006119030.1 or YP_006122251.1

59. Cobalt (Co+2) ABC transporter (periplasm)
   ATP [cytosol] + Co2+ [cytosol] + H2O [cytosol] → ADP [cytosol] + H+ [cytosol] + Phosphate [cytosol] + Co2+ [periplasm]
   Genes: YP_006121783.1

60. Cobalt transport in via permease (no H+)
   Co2+ [periplasm] → Co2+ [cytosol]
   Genes: YP_006121373.1 or YP_006122130.1

61. Cobalt (Co+2) transport out via proton antiport (periplasm)
   Co2+ [cytosol] + H+ [periplasm] → H+ [cytosol] + Co2+ [periplasm]
   Genes: YP_006119030.1 or YP_006122251.1

62. Potassium ABC transporter (periplasm), EC 3.6.3.12
   ATP [cytosol] + H2O [cytosol] + Potassium [periplasm] → ADP [cytosol] + H+ [cytosol] + Potassium [cytosol] + Phosphate [cytosol]
   Genes: YP_006118992.1 and YP_006118993.1 and YP_006118994.1

63. Potassium transport out via proton antiport (periplasm)
   Potassium [cytosol] + H+ [periplasm] → H+ [cytosol] + Potassium [periplasm]
   Genes: YP_006118414.1 or YP_006118816.1 or YP_006119120.1 or YP_006119608.1 or YP_006120023.1 or YP_006120563.1 or YP_006121664.1

64. Potassium transport in via proton symport (periplasm)
   H+ [periplasm] + Potassium [periplasm] → H+ [cytosol] + Potassium [cytosol]
   Genes: YP_006119646.1 or YP_006122074.1 or (YP_006119694.1 and YP_006121601.1) or (YP_006119694.1 and YP_006121601.1 and YP_006122184.1)

65. Manganese (Mn+2) transport out via proton antiport (periplasm)
   Mn2+ [cytosol] + H+ [periplasm] → H+ [cytosol] + Mn2+ [periplasm]
   Genes: YP_006119030.1 or YP_006122251.1

66. Manganese transport in via permease (no H+)
   Mn2+ [periplasm] → Mn2+ [cytosol]
   Genes: YP_006121373.1

67. Manganese Mn2 transport via ABC system periplasm, EC 3.6.3.35
   ATP [cytosol] + H2O [cytosol] + Mn2+ [periplasm] → ADP [cytosol] + H+ [cytosol] + Mn2+ [cytosol] + Phosphate [cytosol]
   Genes: (YP_006119539.1 and YP_006119540.1 and YP_006119541.1 and YP_006119542.1) or (YP_006119539.1 and YP_006119541.1 and YP_006119542.1 and YP_006162316.1) or (YP_006119542.1 and YP_006162315.1 and YP_006162316.1 and YP_006162317.1)

68. Nickle (Ni+2) ABC transporter (periplasm), EC 3.6.3.24
   ATP [cytosol] + H2O [cytosol] + Nickel [cytosol] → ADP [cytosol] + H+ [cytosol] + Phosphate [cytosol] + Nickel [periplasm]
   Genes: YP_006121783.1

69. Nickel (+2) transport in via permease (no H+)
   Nickel [periplasm] → Nickel [cytosol]
   Genes: YP_006122130.1

70. Nickle (Ni+2) transport out via proton antiport (periplasm)
   Nickel [cytosol] + H+ [periplasm] → H+ [cytosol] + Nickel [periplasm]
   Genes: YP_006119030.1 or YP_006122251.1

71. Nickel transport via ABC system (uptake, periplasm), EC 3.6.3.24
   ATP [cytosol] + H2O [cytosol] + Nickel [periplasm] → ADP [cytosol] + H+ [cytosol] + Nickel [cytosol] + Phosphate [cytosol]
   Genes: YP_006122657.1 or (YP_006121790.1 and YP_006121791.1 and YP_006121792.1 and YP_006121793.1 and YP_006121794.1)

72. Nitrite transport in via proton symport, reversible (periplasm)
   H+ [periplasm] + Nitrite [periplasm] ⇌ H+ [cytosol] + Nitrite [cytosol]
   Genes: YP_006119615.1 or YP_006121682.1

73. Nitrate transport in via nitrite antiport (periplasm)
   Nitrite [cytosol] + Nitrate [periplasm] → Nitrate [cytosol] + Nitrite [periplasm]
   Genes: YP_006119615.1 or YP_006119816.1

74. Zinc (Zn+2) ABC transporter, efflux (periplasm), EC 3.6.3.5
   ATP [cytosol] + H2O [cytosol] + Zinc [cytosol] → ADP [cytosol] + H+ [cytosol] + Phosphate [cytosol] + Zinc [periplasm]
   Genes: YP_006121783.1

75. Zinc transport in via permease (no H+)
   Zinc [periplasm] → Zinc [cytosol]
   Genes: YP_006121373.1

76. Zinc (Zn+2) transport out via proton antiport (periplasm)
   Zinc [cytosol] + H+ [periplasm] → H+ [cytosol] + Zinc [periplasm]
   Genes: YP_006119030.1 or YP_006122251.1

77. Zinc (Zn+2) transport via ABC system (periplasm), EC 3.6.3.5
   ATP [cytosol] + H2O [cytosol] + Zinc [periplasm] → ADP [cytosol] + H+ [cytosol] + Phosphate [cytosol] + Zinc [cytosol]
   Genes: YP_006120218.1 and YP_006120219.1 and YP_006120220.1